Lactobacillus backii strain VTT E-123217 (Tjmoutinho/Lactobacillus): Glycine, serine and threonine metabolism
Organism: Loigolactobacillus backii
19 reactions and 26 genes.
The model file names no subsystems; reactions are grouped by the subsystem or pathway that their identifiers have in BiGG, VMH, KEGG or MetaCyc, so a group may be only a fragment of its pathway.

1. ATP:L-aspartate 4-phosphotransferase, EC 2.7.2.4
   ATP + L-Aspartate <-> ADP + 4-Phospho-L-aspartate  (cytosol)
   Genes: 375175__SBML_DOTTSBML_DOT__peg_._1890 or 375175__SBML_DOTTSBML_DOT__peg_._768

2. L-Aspartate-4-semialdehyde:NADP+ oxidoreductase (phosphorylating), EC 1.2.1.11
   NADPH + H+ + 4-Phospho-L-aspartate -> NADP + Phosphate + L-Aspartate4-semialdehyde  (cytosol)
   Genes: 375175__SBML_DOTTSBML_DOT__peg_._297 or 375175__SBML_DOTTSBML_DOT__peg_._297

3. L-Homoserine:NAD+ oxidoreductase, EC 1.1.1.3
   NAD + L-Homoserine <-> NADH + H+ + L-Aspartate4-semialdehyde  (cytosol)
   Genes: 375175__SBML_DOTTSBML_DOT__peg_._2238 or 375175__SBML_DOTTSBML_DOT__peg_._2238

4. L-Homoserine:NADP+ oxidoreductase, EC 1.1.1.3
   NADP + L-Homoserine <-> NADPH + H+ + L-Aspartate4-semialdehyde  (cytosol)
   Genes: 375175__SBML_DOTTSBML_DOT__peg_._2238 or 375175__SBML_DOTTSBML_DOT__peg_._2238

5. ATP:(R)-glycerate 3-phosphotransferase, EC 2.7.1.31
   ATP + Glycerate <-> ADP + H+ + 3-Phosphoglycerate  (cytosol)
   Genes: 375175__SBML_DOTTSBML_DOT__peg_._201 or 375175__SBML_DOTTSBML_DOT__peg_._2298

6. 3-Phospho-D-glycerate:NAD+ 2-oxidoreductase, EC 1.1.1.95
   NAD + 3-Phosphoglycerate <-> NADH + H+ + 3-Phosphonooxypyruvate  (cytosol)
   Genes: 375175__SBML_DOTTSBML_DOT__peg_._1520 or 375175__SBML_DOTTSBML_DOT__peg_._2219 or 375175__SBML_DOTTSBML_DOT__peg_._705

7. 3-Phosphoserine:2-oxoglutarate aminotransferase, EC 2.6.1.52
   2-Oxoglutarate + phosphoserine <-> L-Glutamate + 3-Phosphonooxypyruvate  (cytosol)
   Genes: 375175__SBML_DOTTSBML_DOT__peg_._2220

8. ATP:L-homoserine O-phosphotransferase, EC 2.7.1.39
   ATP + L-Homoserine <-> ADP + H+ + O-Phospho-L-homoserine  (cytosol)
   Genes: 375175__SBML_DOTTSBML_DOT__peg_._1068 or 375175__SBML_DOTTSBML_DOT__peg_._2237

9. O-phospho-L-homoserine phosphate-lyase (adding water;L-threonine-forming), EC 4.2.3.1, 4.2.99.2
   H2O + O-Phospho-L-homoserine -> Phosphate + L-Threonine  (cytosol)
   Genes: 375175__SBML_DOTTSBML_DOT__peg_._530

10. L-threonine ammonia-lyase (2-oxobutanoate-forming), EC 4.3.1.19
   L-Threonine -> NH3 + 2-Oxobutyrate  (cytosol)
   Genes: 375175__SBML_DOTTSBML_DOT__peg_._97

11. L-Arginine:glycine amidinotransferase, EC 2.1.4.1
   Glycine + L-Arginine <-> Ornithine + Glycocyamine  (cytosol)
   Genes: 375175__SBML_DOTTSBML_DOT__peg_._2389

12. rxn12191, EC 1.1.1.-, 1.1.1.1
   NADP + Choline <-> NADPH + H+ + Betaine aldehyde  (cytosol)
   Genes: 375175__SBML_DOTTSBML_DOT__peg_._1203 or 375175__SBML_DOTTSBML_DOT__peg_._1471 or 375175__SBML_DOTTSBML_DOT__peg_._928

13. choline dehydrogenase, EC 1.1.1.1
   NAD + Choline <-> NADH + H+ + Betaine aldehyde  (cytosol)
   Genes: 375175__SBML_DOTTSBML_DOT__peg_._1203 or 375175__SBML_DOTTSBML_DOT__peg_._1471 or 375175__SBML_DOTTSBML_DOT__peg_._928

14. L-cystathionine cysteine-lyase (deaminating; 2-oxobutanoate-forming), EC 4.4.1.1
   H2O + Cystathionine -> NH3 + L-Cysteine + 2-Oxobutyrate  (cytosol)
   Genes: 375175__SBML_DOTTSBML_DOT__peg_._434

15. L-serine hydro-lyase (adding hydrogen sulfide, L-cysteine-forming), EC 4.2.1.22
   L-Serine + H+ + H2S <-> H2O + L-Cysteine  (cytosol)
   Genes: 375175__SBML_DOTTSBML_DOT__peg_._433

16. L-serine ammonia-lyase, EC 4.2.1.13, 4.3.1.17, 4.3.1.19
   L-Serine -> NH3 + Pyruvate  (cytosol)
   Genes: 375175__SBML_DOTTSBML_DOT__peg_._82 and 375175__SBML_DOTTSBML_DOT__peg_._83

17. 5,10-Methylenetetrahydrofolate:glycine hydroxymethyltransferase, EC 2.1.2.1
   H2O + Glycine + 5-10-Methylenetetrahydrofolate <-> L-Serine + Tetrahydrofolate  (cytosol)
   Genes: 375175__SBML_DOTTSBML_DOT__peg_._1967

18. L-serine hydro-lyase [adding 1-C-(indol-3-yl)glycerol 3-phosphate; L-tryptophan and glyceraldehyde-3-phosphate-forming], EC 4.2.1.20
   L-Serine + Indoleglycerol phosphate -> H2O + L-Tryptophan + Glyceraldehyde3-phosphate  (cytosol)
   Genes: 375175__SBML_DOTTSBML_DOT__peg_._2543 and 375175__SBML_DOTTSBML_DOT__peg_._2544

19. S-aminomethyldihydrolipoylprotein:(6S)-tetrahydrofolate aminomethyltransferase (ammonia-forming), EC 2.1.2.10
   Tetrahydrofolate + S-Aminomethyldihydrolipoylprotein -> NH3 + 5-10-Methylenetetrahydrofolate + Dihydrolipolprotein  (cytosol)
   Genes: 375175__SBML_DOTTSBML_DOT__peg_._273